Glutathione metabolism in Bacillus subtilis subsp. subtilis str. 168
Subsystem of ibsu1147_bigg (kagekageyamayama/B.subtillis-EPS-GEM), a genome-scale metabolic model of Bacillus subtilis subsp. subtilis str. 168. It holds 4 reactions and 5 genes.
The model file names no subsystems; reactions are grouped by the subsystem or pathway that their identifiers have in BiGG, VMH, KEGG or MetaCyc, so a group may be only a fragment of its pathway.

- 2 Glutathione + H2O2 => Glutathione disulfide + 2 H2O in the cytosol. Glutathione peroxidase family protein (EC 1.11.1.9), encoded by bsaA.
- Glutathione + H2O <=> Cys-Gly + L-Glutamate in the cytosol. Gamma-glutamyltranspeptidase (EC 2.3.2.2);Tripeptide aminopeptidase (EC 3.4.11.4)(BSU38920);Peptidase T (EC 3.4.11.4)(BSU23910), encoded by ggt or yqjE or pepT.
- Cys-Gly + H2O <=> L-Cysteine + Glycine in the cytosol. Probable cytosol aminopeptidase (EC 3.4.11.1) (Leucine aminopeptidase) (LAP) (Leucyl aminopeptidase), encoded by pepA.
- R-S-Cysteinylglycine + H2O => S-Substituted L-cysteine + Glycine in the cytosol. Probable cytosol aminopeptidase (EC 3.4.11.1) (Leucine aminopeptidase) (LAP) (Leucyl aminopeptidase), encoded by pepA.

Genes: bsaA, ggt, yqjE, pepT, pepA